Tyrosine metabolism - Bacillus subtilis subsp. subtilis BSP1
KEGG pathway bsl00350
Organism: Bacillus subtilis subsp. subtilis BSP1 (Prokaryotes > Bacteria > Bacilli > Bacillus)
The steps and any description are KEGG's general ones. This genome's genes are matched to them by orthology.
Class: Metabolism > Amino acid metabolism

Reactions
  L-Tyrosine <=> 3-(4-Hydroxyphenyl)pyruvate. L-Tyrosine + 2-Oxoglutarate <=> 3-(4-Hydroxyphenyl)pyruvate + L-Glutamate (R00734, EC 2.6.1.1, 2.6.1.9). Catalysed by aspartate aminotransferase: A7A1_2926; histidinol-phosphate aminotransferase: A7A1_2951; aspartate aminotransferase: A7A1_3770.
  L-Tyrosine => 3-(4-Hydroxyphenyl)pyruvate. L-Tyrosine + H2O + Oxygen <=> 3-(4-Hydroxyphenyl)pyruvate + Ammonia + Hydrogen peroxide (R00729, EC 1.4.3.2). Catalysed by L-amino-acid oxidase: A7A1_2773.
  4-Hydroxyphenylacetate => 3,4-Dihydroxyphenylacetate. 4-Hydroxyphenylacetate + Oxygen + NADH + H+ <=> 3,4-Dihydroxyphenylacetate + NAD+ + H2O (R02698, EC 1.14.14.9). Catalysed by 4-hydroxyphenylacetate 3-monooxygenase: A7A1_2448.
  Succinate semialdehyde => Succinate. Succinate semialdehyde + NAD+ + H2O <=> Succinate + NADH + H+ (R00713, EC 1.2.1.16). Catalysed by succinate-semialdehyde dehydrogenase / glutarate-semialdehyde dehydrogenase: A7A1_3087.
  Succinate semialdehyde => Succinate. Succinate semialdehyde + NADP+ + H2O <=> Succinate + NADPH + H+ (R00714, EC 1.2.1.16, 1.2.1.79). Catalysed by succinate-semialdehyde dehydrogenase / glutarate-semialdehyde dehydrogenase: A7A1_3087.
  3-Hydroxyphenylacetate => 3,4-Dihydroxyphenylacetate. 3-Hydroxyphenylacetate + Oxygen + NADH + H+ <=> 3,4-Dihydroxyphenylacetate + NAD+ + H2O (R03299, EC 1.14.14.9). Catalysed by 4-hydroxyphenylacetate 3-monooxygenase: A7A1_2448.
  3,4-Dihydroxyphenylethyleneglycol <=> 3,4-Dihydroxymandelaldehyde. 3,4-Dihydroxyphenylethyleneglycol + NAD+ <=> 3,4-Dihydroxymandelaldehyde + NADH + H+ (R04880, EC 1.1.1.1). Catalysed by S-(hydroxymethyl)glutathione dehydrogenase / alcohol dehydrogenase: A7A1_0338.
